Energy Metabolism in Enterorhabdus caecimuris B7
Subsystem of EMBL GEMs Enterorhabdus caecimuris B7, a genome-scale metabolic model of Enterorhabdus caecimuris B7. It holds 7 reactions and 6 genes.
The model file names no subsystems; reactions are grouped by the subsystem or pathway that their identifiers have in BiGG, VMH, KEGG or MetaCyc, so a group may be only a fragment of its pathway.

reaction | equation | compartment | EC | gene rule | PMID
Quinon:iron(III) oxidoreductase | 2 Fe3+ [extracellular space] + Ubiquinol [cytosol] -> 2 Fe2+ [extracellular space] + 2 H+ [extracellular space] + Ubiquinone [cytosol] | several | - | - | -
Hydrogenase (menaquinone8: 2 protons) | 2 H+ [cytosol] + H2 [cytosol] + Menaquinone 8 [cytosol] -> Menaquinol 8 [cytosol] + 2 H+ [extracellular space] | several | - | C811_RS07775 [WP_016308995_1] and C811_RS07780 [WP_016308996_1] | -
Ferredoxin NADPH linked hydrogenase | 2 H2 + NADP+ + Ferredoxin (oxidized form 4:2) <-> 3 H+ + NADPH + Ferredoxin (reduced form 4:2) | cytosol | - | - | -
NADH dehydrogenase | 3 H+ [cytosol] + NADH [cytosol] + Ubiquinone [cytosol] -> NAD+ [cytosol] + 2 H+ [extracellular space] + Ubiquinol [cytosol] | several | - | WP_084811597.1 | -
Outer Membrane Cytochrome Periplasmic Cytochrome redox (electrons in) | Outer Membrane Cytochrome c type reduced 1(low potential) [extracellular space] + Periplasmic cytochromes c type oxidized [periplasm] -> Outer Membrane Cytochrome c type oxidized (low potential) [extracellular space] + Periplasmic cytochromes c type - reduced [periplasm] | several | - | - | -
Rubredoxin oxidoreductase | NADH + 2 Rubredoxin oxidized -> H+ + NAD+ + 2 Rubredoxin reduced | cytosol | - | C811_RS10020 [WP_016309460_1] and rd [WP_016309958_1] | -
Rubredoxin oxygen reductase | 4 H+ + O2 + 4 Rubredoxin reduced -> 2 H2O + 4 Rubredoxin oxidized | cytosol | - | C811_RS08710 [WP_016309186_1] and rd [WP_016309958_1] | -

Genes: C811_RS07775, C811_RS07780, WP_084811597.1, C811_RS10020, rd, C811_RS08710